Glycerolipid metabolism - Hydrogenophaga sp. PBC
KEGG pathway hyb00561
Organism: Hydrogenophaga sp. PBC (Prokaryotes > Bacteria > Betaproteobacteria > Hydrogenophaga)
Derived from the reference map by orthology, which does not show that the pathway is active here.
Class: Metabolism > Lipid metabolism

[Reactions]
1-Acyl-sn-glycerol 3-phosphate => Phosphatidate. Phosphatidate + CoA <=> 1-Acyl-sn-glycerol 3-phosphate + Acyl-CoA (R02241, EC 2.3.1.51). Catalysed by 1-acyl-sn-glycerol-3-phosphate acyltransferase: Q5W_00045, Q5W_16040.
1,2-Diacyl-sn-glycerol => Triacylglycerol. Triacylglycerol + CoA <=> 1,2-Diacyl-sn-glycerol + Acyl-CoA (R02251, EC 2.3.1.20). Catalysed by wax synthase / diacylglycerol O-acyltransferase: Q5W_17195.
Glycerol => sn-Glycerol 3-phosphate. ATP + Glycerol <=> ADP + sn-Glycerol 3-phosphate (R00847, EC 2.7.1.30). Catalysed by glycerol kinase: Q5W_18470.
Acyl phosphate + sn-Glycerol 3-phosphate => 1-Acyl-sn-glycerol 3-phosphate. Acyl phosphate + sn-Glycerol 3-phosphate <=> 1-Acyl-sn-glycerol 3-phosphate + Orthophosphate (R12241, EC 2.3.1.275). Catalysed by acyl phosphate:glycerol-3-phosphate acyltransferase: Q5W_03800.
1,2-Diacyl-sn-glycerol => Phosphatidate. ATP + 1,2-Diacyl-sn-glycerol <=> ADP + Phosphatidate (R02240, EC 2.7.1.107). Catalysed by diacylglycerol kinase (ATP): Q5W_12875.
D-Glyceraldehyde <=> D-Glycerate. D-Glyceraldehyde + NAD+ + H2O <=> D-Glycerate + NADH + H+ (R01752, EC 1.2.1.3). Catalysed by aldehyde dehydrogenase (NAD+): Q5W_08060.
D-Glycerate => 2-Phospho-D-glycerate. D-Glycerate + ATP <=> 2-Phospho-D-glycerate + ADP (R08572, EC 2.7.1.165). Catalysed by glycerate 2-kinase: Q5W_03245.
Acyl-[acyl-carrier protein] => Acyl phosphate. Acyl-[acyl-carrier protein] + Orthophosphate <=> Acyl phosphate + Acyl-carrier protein (R12240, EC 2.3.1.274). Catalysed by phosphate acyltransferase: Q5W_14990.
